Collinsella aerofaciens ATCC 25986 (cgj-tang/MAMBO_MCMC_run): Cofactor and Prosthetic Group Biosynthesis
Organism: Collinsella aerofaciens ATCC 25986
57 reactions and 44 genes.
The model file names no subsystems; reactions are grouped by the subsystem or pathway that their identifiers have in BiGG, VMH, KEGG or MetaCyc, so a group may be only a fragment of its pathway.

- apoprotein + CoA => acyl carrier protein + H+ + adenosine 3',5'-bismonophosphate(4-) in the cytosol. acyl-carrier protein synthase (EC 2.7.8.7), no gene assigned.
- Adenosyl cobyrinate diamide + 4 ATP + 4 L-glutamine + 4 H2O => adenosyl-cobyric acid + 4 ADP + 4 L-glutamate(1-) + 4 H+ + 4 phosphate in the cytosol. adenosylcobyric acid synthase (glutamine-hydrolysing) (EC 6.3.5.10), encoded by 0000000.0.peg.27.
- ATP + Dihydropteroate + L-glutamate(1-) => ADP + 7,8-Dihydrofolate + H+ + phosphate in the cytosol. dihydrofolate synthase (EC 6.3.2.12), encoded by 0000000.0.peg.154.
- 7,8-Dihydrofolate + H+ + NADPH <=> NADP+ + 5,6,7,8-Tetrahydrofolate in the cytosol. dihydrofolate reductase (EC 1.5.1.3), encoded by 0000000.0.peg.89.
- ATP + L-glutamate(1-) + tRNA (Glu) => AMP + L-Glutamyl-tRNA(Glu) + Diphosphate in the cytosol. Glutamyl-tRNA synthetase (EC 6.1.1.17), encoded by 0000000.0.peg.17.
- L-Glutamyl-tRNA(Glu) + H+ + NADPH => L-Glutamate 1-semialdehyde + NADP+ + tRNA (Glu) in the cytosol. glutamyl-tRNA reductase (EC 1.2.1.70), no gene assigned.
- L-Glutamate 1-semialdehyde <=> 5-Amino-4-oxopentanoate in the cytosol. glutamate-1-semialdehyde aminotransferase (EC 5.4.3.8), no gene assigned.
- 2 5-Amino-4-oxopentanoate => 2 H2O + H+ + Porphobilinogen in the cytosol. porphobilinogen synthase (EC 4.2.1.24), no gene assigned.
- H2O + 4 Porphobilinogen => Hydroxymethylbilane + 4 Ammonium in the cytosol. hydroxymethylbilane synthase (EC 4.3.1.8), no gene assigned.
- Hydroxymethylbilane => H2O + Uroporphyrinogen III in the cytosol. uroporphyrinogen-III synthase (EC 4.2.1.75), no gene assigned.
- 2 S-Adenosyl-L-methionine + Uroporphyrinogen III => 2 S-Adenosyl-L-homocysteine + dihydrosirohydrochlorin + H+ in the cytosol. uroporphyrinogen methyltransferase (EC 2.1.1.107), no gene assigned.
- dihydrosirohydrochlorin + NAD+ => H+ + NADH + sirohydrochlorin in the cytosol. sirohydrochlorin dehydrogenase (NAD) (EC 1.3.1.76, 2.1.1.107), no gene assigned.
- L-glutamate(1-) + 2-Oxo-3-hydroxy-4-phosphobutanoate <=> 2-Oxoglutarate + O-Phospho-4-hydroxy-L-threonine in the cytosol. O-Phospho-4-hydroxy-L-threonine:2-oxoglutarate aminotransferase (EC 2.6.1.52), encoded by 0000000.0.peg.1346.
- H2O + O-Phospho-4-hydroxy-L-threonine => 4-Hydroxy-L-threonine + phosphate in the cytosol. 4-Hydroxy-L-threonine synthase (EC 4.2.3.1), encoded by 0000000.0.peg.825.
- L-aspartate(1-) + Fumarate => H+ + Iminoaspartate + Succinate in the cytosol. L-aspartate oxidase (EC 1.4.3.16), no gene assigned.
- Dihydroxyacetone phosphate + Iminoaspartate => 2 H2O + phosphate + quinolinate(2-) in the cytosol. quinolinate synthase (EC 4.1.99.-), encoded by 0000000.0.peg.1133.
- 2 H+ + 5-Phospho-alpha-D-ribose 1-diphosphate + quinolinate(2-) => CO2 + Nicotinate D-ribonucleotide + Diphosphate in the cytosol. nicotinate-nucleotide diphosphorylase (carboxylating) (EC 2.4.2.19), encoded by 0000000.0.peg.1131.
- 5,6-Dimethylbenzimidazole + Nicotinate D-ribonucleotide => N1-(5-Phospho-alpha-D-ribosyl)-5,6-dimethylbenzimidazole + H+ + Nicotinate in the cytosol. Nicotinate-nucleotide dimethylbenzimidazole phosphoribosyltransferase (EC 2.4.2.21), encoded by 0000000.0.peg.33.
- N1-(5-Phospho-alpha-D-ribosyl)-5,6-dimethylbenzimidazole + H2O => phosphate + N1-(alpha-D-ribosyl)-5,6-dimethylbenzimidazole in the cytosol. alpha-ribazole 5-phosphate phosphatase (EC 3.1.3.-), no gene assigned.
- Adenosine-GDP-cobinamide + N1-(alpha-D-ribosyl)-5,6-dimethylbenzimidazole => Adenosylcobalamin + GMP + H+ in the cytosol. Adenosylcobalamin 5-phosphate synthase (EC 3.1.3.73), encoded by 0000000.0.peg.31.
- ATP + Cob(I)alamin + H+ <=> Adenosylcobalamin + triphosphate(5-) in the cytosol. cob(I)alamin adenosyltransferase (EC 2.5.1.17), encoded by 0000000.0.peg.26 or 0000000.0.peg.86.
- ATP + Cobinamide + H+ <=> Adenosyl cobinamide + triphosphate(5-) in the cytosol. Cobinamide adenyltransferase (EC 2.5.1.17), encoded by 0000000.0.peg.26 or 0000000.0.peg.86.
- Adenosyl cobinamide + ATP => Adenosyl cobinamide phosphate + ADP + H+ in the cytosol. Adenosyl cobinamide kinase (EC 2.7.1.156), encoded by 0000000.0.peg.32.
- Adenosyl cobinamide phosphate + GTP + H+ => Adenosine-GDP-cobinamide + Diphosphate in the cytosol. Adenosyl cobinamide phosphate guanyltransferase (EC 2.7.1.156), encoded by 0000000.0.peg.32.
- L-aspartate(1-) + O2 => Hydrogen peroxide + H+ + Iminoaspartate in the cytosol. L-aspartate oxidase (EC 1.4.3.16), encoded by 0000000.0.peg.1132.
- S-Adenosyl-L-methionine + cobalt-precorrin 2 => S-Adenosyl-L-homocysteine + cobalt-precorrin 3 + H+ in the cytosol. precorrin-2 C20-methyltransferase (EC 2.1.1.130), encoded by 411903.6.peg.32 or 411903.6.peg.41.
- S-Adenosyl-L-methionine + cobalt-precorrin 3 => S-Adenosyl-L-homocysteine + cobalt-precorrin 4 in the cytosol. precorrin-3B C17-methyltransferase (EC 2.1.1.131), encoded by 0000000.0.peg.36.
- cobalt-precorrin 6 + H+ + NADPH => cobalt-dihydro-precorrin 6 + NADP+ in the cytosol. precorrin-6A reductase (EC 1.3.1.54), encoded by 0000000.0.peg.24.
- ATP + Dephospho-CoA => ADP + CoA + H+ in the cytosol. dephospho-CoA kinase (EC 2.7.1.24), encoded by 0000000.0.peg.1967.
- Glyceraldehyde 3-phosphate + H+ + pyruvate => CO2 + 1-deoxy-D-xylulose 5-phosphate in the cytosol. 1-deoxy-D-xylulose 5-phosphate synthase (EC 4.1.3.37), encoded by 0000000.0.peg.848.
- ATP + L-cysteine + 1-deoxy-D-xylulose 5-phosphate + L-tyrosine => 4-Hydroxy-benzyl alcohol + 4-Methyl-5-(2-phosphoethyl)-thiazole + L-alanine + AMP + CO2 + H2O + H+ + Diphosphate in the cytosol. thiazole phosphate synthesis, encoded by (0000000.0.peg.1846 and 0000000.0.peg.1847) or 0000000.0.peg.185.
- 2-Methyl-4-amino-5-hydroxymethylpyrimidine diphosphate + 4-Methyl-5-(2-phosphoethyl)-thiazole + H+ => Diphosphate + Thiamin monophosphate in the cytosol. thiamine-phosphate diphosphorylase (EC 2.5.1.3), encoded by 0000000.0.peg.513.
- D-Erythrose 4-phosphate + H2O + NAD+ <=> 4-Phospho-D-erythronate + 2 H+ + NADH in the cytosol. Erythrose 4-phosphate dehydrogenase (EC 1.2.1.72), encoded by 0000000.0.peg.1945.
- GTP + H2O => 7,8-dihydroneopterin 3'-triphosphate(4-) + Formate + H+ in the cytosol. GTP cyclohydrolase I (EC 3.5.4.16), encoded by 0000000.0.peg.426.
- ATP + GTP => AMP + Guanosine 3-diphosphate 5-triphosphate + H+ in the cytosol. GTP diphosphokinase (EC 2.7.6.5), encoded by 0000000.0.peg.440 and 0000000.0.peg.441.
- 4-Methyl-5-(2-hydroxyethyl)-thiazole + ATP => 4-Methyl-5-(2-phosphoethyl)-thiazole + ADP + H+ in the cytosol. hydroxyethylthiazole kinase (EC 2.7.1.50), encoded by 0000000.0.peg.511.
- 4-Amino-5-hydroxymethyl-2-methylpyrimidine + ATP => 4-Amino-2-methyl-5-phosphomethylpyrimidine + ADP + H+ in the cytosol. hydroxymethylpyrimidine kinase (ATP) (EC 2.7.1.49), encoded by 0000000.0.peg.221.
- 4-Amino-2-methyl-5-phosphomethylpyrimidine + ATP => 2-Methyl-4-amino-5-hydroxymethylpyrimidine diphosphate + ADP in the cytosol. phosphomethylpyrimidine kinase (EC 2.7.4.7), encoded by 0000000.0.peg.221.
- 2-C-methyl-D-erythritol 4-phosphate + CTP + H+ => 4-(cytidine 5-diphospho)-2-C-methyl-D-erythritol + Diphosphate in the cytosol. 2-C-methyl-D-erythritol 4-phosphate cytidylyltransferase (EC 2.7.7.60), encoded by 0000000.0.peg.917.
- 4-(cytidine 5-diphospho)-2-C-methyl-D-erythritol + ATP => 2-phospho-4-(cytidine 5-diphospho)-2-C-methyl-D-erythritol + ADP + H+ in the cytosol. 4-(cytidine 5-diphospho)-2-C-methyl-D-erythritol kinase (EC 2.7.1.148), encoded by 0000000.0.peg.903.
- 2-phospho-4-(cytidine 5-diphospho)-2-C-methyl-D-erythritol => 2-C-methyl-D-erythritol 2,4-cyclodiphosphate + CMP in the cytosol. 2-C-methyl-D-erythritol 2,4-cyclodiphosphate synthase (EC 4.6.1.12), encoded by 0000000.0.peg.918.
- 2-C-methyl-D-erythritol 2,4-cyclodiphosphate + NADH => 1-hydroxy-2-methyl-2-(E)-butenyl 4-diphosphate + H2O + NAD+ in the cytosol. 2C-methyl-D-erythritol 2,4 cyclodiphosphate dehydratase (EC 1.17.7.1), encoded by 0000000.0.peg.1921.
- 1-hydroxy-2-methyl-2-(E)-butenyl 4-diphosphate + H+ + NADH => Dimethylallyl diphosphate + H2O + NAD+ in the cytosol. 1-hydroxy-2-methyl-2-(E)-butenyl 4-diphosphate reductase (dmpp) (EC 1.17.1.2), encoded by 0000000.0.peg.1853.
- Dimethylallyl diphosphate + Isopentenyl diphosphate => Geranyl diphosphate + Diphosphate in the cytosol. dimethylallyltranstransferase (EC 2.5.1.1), encoded by 0000000.0.peg.1702.
- Geranyl diphosphate + Isopentenyl diphosphate => Farnesyl diphosphate + Diphosphate in the cytosol. geranyltranstransferase (EC 2.5.1.10), encoded by 0000000.0.peg.1702.
- Farnesyl diphosphate + 8 Isopentenyl diphosphate => 8 Diphosphate + Undecaprenyl diphosphate in the cytosol. Undecaprenyl diphosphate synthase (EC 2.5.1.31), no gene assigned.
- 1-hydroxy-2-methyl-2-(E)-butenyl 4-diphosphate + H+ + NADH => H2O + Isopentenyl diphosphate + NAD+ in the cytosol. 1-hydroxy-2-methyl-2-(E)-butenyl 4-diphosphate reductase (ipdp) (EC 1.17.1.2), encoded by 0000000.0.peg.1853.
- ATP + NAD+ => ADP + H+ + NADP+ in the cytosol. NAD kinase (EC 2.7.1.23), encoded by 0000000.0.peg.58.
- ATP + Deamino-NAD+ + Ammonium => AMP + H+ + NAD+ + Diphosphate in the cytosol. NAD synthase (nh3) (EC 6.3.1.5), encoded by 0000000.0.peg.368.
- ATP + (R)-Pantothenate => D-4'-Phosphopantothenate + ADP + H+ in the cytosol. pantothenate kinase (EC 2.7.1.33), encoded by 0000000.0.peg.1636 or 0000000.0.peg.867.
- N-((R)-4-Phosphopantothenoyl)-L-cysteine + H+ => CO2 + Pantetheine 4'-phosphate in the cytosol. phosphopantothenoylcysteine decarboxylase (EC 4.1.1.36), encoded by 0000000.0.peg.1843.
- ATP + Pyridoxamine => ADP + H+ + Pyridoxamine 5'-phosphate in the cytosol. pyridoxamine kinase (EC 4.2.3.12), encoded by 0000000.0.peg.1550.
- ATP + Pyridoxal => ADP + H+ + Pyridoxal 5'-phosphate in the cytosol. pyridoxal kinase (EC 1.4.3.6), encoded by 0000000.0.peg.1550.
- ATP + Pyridoxine => ADP + H+ + Pyridoxine 5'-phosphate in the cytosol. pyridoxine kinase (EC 3.4.2.1), encoded by 0000000.0.peg.1550.
- ATP + Riboflavin => ADP + FMN + H+ in the cytosol. riboflavin kinase (EC 2.7.1.26), encoded by 0000000.0.peg.108.
- ATP + FMN + H+ => FAD + Diphosphate in the cytosol. FMN adenylyltransferase (EC 2.7.7.2), encoded by 0000000.0.peg.108.
- FMN + H+ + NADPH => Reduced FMN + NADP+ in the cytosol. FMN reductase (EC 1.5.1.29), encoded by 0000000.0.peg.1516.

Genes: 0000000.0.peg.825, 0000000.0.peg.32, 0000000.0.peg.27, 0000000.0.peg.31, 0000000.0.peg.1132, 0000000.0.peg.26, 0000000.0.peg.86, 0000000.0.peg.903, 411903.6.peg.32, 411903.6.peg.41, 0000000.0.peg.36, 0000000.0.peg.24, 0000000.0.peg.89, 0000000.0.peg.154, 0000000.0.peg.1702, 0000000.0.peg.1853, 0000000.0.peg.1967, 0000000.0.peg.848, 0000000.0.peg.1945, 0000000.0.peg.108, 0000000.0.peg.1516, 0000000.0.peg.17, 0000000.0.peg.426, 0000000.0.peg.440, 0000000.0.peg.441, 0000000.0.peg.511, 0000000.0.peg.221, 0000000.0.peg.1921, 0000000.0.peg.918, 0000000.0.peg.917, 0000000.0.peg.58, 0000000.0.peg.368, 0000000.0.peg.33, 0000000.0.peg.1131, 0000000.0.peg.1346, 0000000.0.peg.1636, 0000000.0.peg.867, 0000000.0.peg.1843, 0000000.0.peg.1550, 0000000.0.peg.1133, 0000000.0.peg.1846, 0000000.0.peg.1847, 0000000.0.peg.185, 0000000.0.peg.513